AGORA2 Clostridium botulinum B str Eklund 17B: Xenobiotics metabolism
Organism: Clostridium botulinum B str Eklund 17B
42 reactions and 37 genes.

1. alcophosphamide:NAD+ oxidoreductase (APOR)
   Aldophosphamide + proton + Nicotinamide adenine dinucleotide - reduced <-> Alcophosphamide + Nicotinamide adenine dinucleotide  (cytosol)
   Genes: WP_012425595.1 or WP_012425447.1 or WP_012425854.1 or CB17B_RS08405 or CB17B_RS15970 or WP_012424983.1 or WP_012423960.1 or WP_012423408.1 or CB17B_RS14365

2. 2-carboxybenzaldehyde dehydrogenase (CBZALDDH)
   Water + Nicotinamide adenine dinucleotide + o-Formylbenzoic acid <-> 2 proton + Nicotinamide adenine dinucleotide - reduced + Phthalate  (cytosol)
   Genes: CB17B_RS11955 or WP_012424646.1

3. 2-Hydroxy-6-oxo-6-(2-carboxyphenyl)-hexa-2,4-dienoate hydrolase (HOHDNTH)
   2-Hydroxy-6-oxo-6-(2-carboxyphenyl)-hexa-2,4-dienoate + Water <-> proton + 2-Oxopent-4-enoate + Phthalate  (cytosol)
   Genes: CB17B_RS14030

4. 2-Hydroxy-6-oxo-(2-aminophenyl)-hexa-2,4-dienoate benzoylhydrolase (HOAPHDBH)
   2-Hydroxy-6-oxo-(2-aminophenyl)-hexa-2,4-dienoate + Water <-> anthranilate + proton + 2-Oxopent-4-enoate  (cytosol)
   Genes: CB17B_RS14030

5. 2-Hydroxy-6-oxo-octa-2,4-dienoate acylhydrolase (HOODAH)
   2-Hydroxy-6-oxo-octa-2,4-dienoate + Water <-> proton + 2-Oxopent-4-enoate + Propionate  (cytosol)
   Genes: CB17B_RS14030

6. cis-1,2-dihydronaphthalene-1,2-diol:NAD+ 1,2-oxidoreductase (CDHNDOR)
   cis-1,2-Dihydroxy-1,2-dihydro-8-methylnaphthalene + Nicotinamide adenine dinucleotide <-> 1,2-Dihydroxy-8-methylnaphthalene + proton + Nicotinamide adenine dinucleotide - reduced  (cytosol)
   Genes: WP_012423053.1

7. 2-chloro-2,5-dihydro-5-oxofuran-2-acetate lyase (CDHOFAL)
   proton + 2,3,5-Trichloro-cis,cis-muconate <-> Hydrochloric Acid + 2,5-Dichloro-carboxymethylenebut-2-en-4-olide  (cytosol)
   Genes: WP_012423151.1

8. 3-Chloro-cis,cis-muconate cycloisomerisation (CLMCI)
   3-Chloro-cis,cis-muconate + proton <-> Hydrochloric Acid + 4-Carboxymethylenebut-2-en-4-olide  (cytosol)
   Genes: WP_012423151.1

9. 2,5-Dichloro-cis,cis-muconate synthase (DCMS)
   Hydrochloric Acid + trans-2-Chlorodienelactone <-> 2,5-Dichloro-cis,cis-muconate + proton  (cytosol)
   Genes: WP_012423151.1

10. Dichloromethane chloride-lyase (chloride-hydrolysing) (DCMTHCL)
   Dichloromethane + Water <-> 2 Hydrochloric Acid + formaldehyde  (cytosol)
   Genes: WP_012424122.1 or CB17B_RS12500 or WP_012425002.1 or CB17B_RS14950 or CB17B_RS08945

11. formaldehyde:NAD+ oxidoreductase (mycothiol-formylating) (FALDOR)
   formaldehyde + Mycothiol + Nicotinamide adenine dinucleotide <-> proton + Nicotinamide adenine dinucleotide - reduced + S-Formylmycothiol  (cytosol)
   Genes: CB17B_RS11955 or WP_012424646.1

12. cyclic-imide amidohydrolase (decyclicizing) (CIAH)
   Water + 2,5-Pyrroledione <-> proton + Maleamate  (cytosol)
   Genes: WP_012423179.1

13. cis-1,2-dihydronaphthalene-1,2-diol:NAD+ 1,2-oxidoreductase (CISDHNDOR)
   cis-1,2-Dihydroxy-1,2-dihydro-7-hydroxymethylnaphthalene + Nicotinamide adenine dinucleotide <-> 1,2-Dihydroxy-7-hydroxymethylnaphthalene + proton + Nicotinamide adenine dinucleotide - reduced  (cytosol)
   Genes: WP_012423053.1

14. cis-1,2-dihydronaphthalene-1,2-diol:NAD+ 1,2-oxidoreductase (CISDHNOR)
   cis-1,2-Dihydronaphthalene-1,2-diol + Nicotinamide adenine dinucleotide <-> Naphthalene-1,2-Diol + proton + Nicotinamide adenine dinucleotide - reduced  (cytosol)
   Genes: WP_012423053.1

15. cis-3-Chloro-2-propene-1-ol:NAD+ oxidoreductase (CLPOR)
   cis-3-Chloro-2-propene-1-ol + Nicotinamide adenine dinucleotide <-> cis-3-Chloroallyl aldehyde + proton + Nicotinamide adenine dinucleotide - reduced  (cytosol)
   Genes: WP_012425854.1 or CB17B_RS08405 or WP_012425447.1 or WP_012425595.1 or CB17B_RS14365 or WP_012423960.1 or WP_012423408.1 or CB17B_RS15970 or WP_012424983.1

16. Cyromazine hydrolase (CMZNH)
   Cyclopropylmelamine + Water + proton <-> N-Cyclopropylammeline + Ammonium  (cytosol)
   Genes: CB17B_RS02395

17. N-Cyclopropylammeline Hydrolase (CPAMLNH)
   N-Cyclopropylammeline + Water + proton <-> N-Cyclopropylammelide + Ammonium  (cytosol)
   Genes: CB17B_RS02395

18. N-Cyclopropylammelide Hydrolase (CPALDH)
   N-Cyclopropylammelide + Water + proton <-> Cyanuric acid + Cyclopropylamine  (cytosol)
   Genes: CB17B_RS02395

19. citalopram aldehyde:oxygen oxidoreductase (CPALDOR)
   Citalopram aldehyde + Water + O2 -> Citalopram propionic acid + Hydrogen peroxide + proton  (cytosol)
   Genes: WP_012423630.1

20. 5,6-dihydro-5-fluorouracil amidohydrolase (DHFUAH)
   5,6-Dihydro-5-fluorouracil + Water <-> alpha-Fluoro-beta-ureidopropionic acid + proton  (cytosol)
   Genes: CB17B_RS06730 or CB17B_RS13530 or CB17B_RS10430 or CB17B_RS14330

21. 5-deoxy-5-fluorocytidine aminohydrolase (DOFCAH)
   5-Deoxy-5-fluorocytidine + Water + proton <-> 5-Deoxy-5-fluorouridine + Ammonium  (cytosol)
   Genes: CB17B_RS11560

22. 5-fluoromuconolactone lyase (decyclizing) (FMLL)
   2-Fluoro-cis,cis-muconate + proton <-> 5-Fluoromuconolactone  (cytosol)
   Genes: WP_012423151.1

23. 5-fluorouridine monophosphate:diphosphate phospho-alpha-D-ribosyl-transferase (FUMNPRT)
   5-Fluorouracil + proton + 5-Phospho-alpha-D-ribose 1-diphosphate <-> 5-Fluorouridine monophosphate + Diphosphate  (cytosol)
   Genes: CB17B_RS05365 or WP_012424327.1 or WP_012424148.1

24. 2-hydroxybiphenyl-2-sulfinate sulfohydrolase (HBPSSH)
   Water + 2-(2-Hydroxyphenyl)benzenesulfinate <-> 2-Hydroxybiphenyl + proton + Sulfite  (cytosol)
   Genes: CB17B_RS00655

25. Trichloroethanol:NAD+ Oxidoreductase (HMR_7038), EC 1.1.1.1
   Chloral Hydrate + proton + Nicotinamide adenine dinucleotide - reduced -> Trichloroethanol + Water + Nicotinamide adenine dinucleotide  (cytosol)
   Genes: WP_012425595.1 or WP_012425447.1 or WP_012425854.1 or CB17B_RS08405 or CB17B_RS15970 or WP_012424983.1 or WP_012423960.1 or WP_012423408.1 or CB17B_RS14365
   KEGG R07105

26. 4-Hydroxymethylsalicylaldehyde: NAD+ Oxidoreductase (HMSALDOR)
   2-Hydroxy-4-hydroxymethyl-benzaldehyde + Water + Nicotinamide adenine dinucleotide <-> 4-Hydroxymethylsalicylate + 2 proton + Nicotinamide adenine dinucleotide - reduced  (cytosol)
   Genes: CB17B_RS11955 or WP_012424646.1

27. 1-Hydroxy-2-naphthaldehyde: NAD+ Oxidoreductase (HNALDOR)
   1-Hydroxy-2-naphthaldehyde + Water + Nicotinamide adenine dinucleotide <-> 1-Hydroxy-2-naphthoate + 2 proton + Nicotinamide adenine dinucleotide - reduced  (cytosol)
   Genes: CB17B_RS11955 or WP_012424646.1

28. 4-hydroxy-5-phenyltetrahydro-1,3-oxazin-2-one:NAD+ oxidoreductase (HPTHOOR)
   4-Hydroxy-5-phenyltetrahydro-1,3-oxazin-2-one + Nicotinamide adenine dinucleotide <-> 5-Phenyl-1,3-oxazinane-2,4-dione + proton + Nicotinamide adenine dinucleotide - reduced  (cytosol)
   Genes: WP_012423960.1 or WP_012423408.1 or CB17B_RS15970 or WP_012424983.1 or CB17B_RS14365 or WP_012425595.1 or WP_012425854.1 or CB17B_RS08405 or WP_012425447.1

29. 4-Isopropenyl-2-oxy-cyclohexanecarboxyl-CoA Hydrolase (IPOCHCCOAH)
   4-Isopropenyl-2-ketocyclohexane-1-carboxyl-CoA + Water <-> 3-Isopropenylpimelyl-CoA + proton  (cytosol)
   Genes: CB17B_RS14030

30. ATP:5-methyldeoxycytidine-5-phosphate phosphotransferase (MDOCPPT)
   ATP + Deoxy-5-methylcytidylate <-> 5-Methyldeoxycytidine diphosphate + ADP  (cytosol)
   Genes: WP_012425060.1

31. 3-Methylsalicylaldehyde: NAD+ Oxidoreductase (MSALDOR)
   Water + 2-Hydroxy-3-methylbenzaldehyde + Nicotinamide adenine dinucleotide <-> 3-Methylsalicylate + 2 proton + Nicotinamide adenine dinucleotide - reduced  (cytosol)
   Genes: WP_012424646.1 or CB17B_RS11955

32. 1-Naphthaldehyde: NAD+ Oxidoreductase (NPTHALDOR)
   1-Naphthaldehyde + Water + Nicotinamide adenine dinucleotide <-> alpha-Naphthoic acid + 2 proton + Nicotinamide adenine dinucleotide - reduced  (cytosol)
   Genes: WP_012424646.1 or CB17B_RS11955

33. 2-Naphthaldehyde: NAD+ Oxidoreductase (NPTHLTOR)
   2-Naphthaldehyde + Water + Nicotinamide adenine dinucleotide <-> beta-Naphthoic acid + 2 proton + Nicotinamide adenine dinucleotide - reduced  (cytosol)
   Genes: WP_012424646.1 or CB17B_RS11955

34. 6-oxocyclohex-1-ene-1-carbonyl-CoA hydrolase (decyclizing) (OCHCCOAH)
   6-Ketoxycyclohex-1-ene-1-carboxyl-CoA + 2 Water <-> 3-Hydroxypimelyl-CoA + proton  (cytosol)
   Genes: CB17B_RS14030

35. 6-Oxo-2-hydroxy-7-(4-chlorophenyl)-3,8,8-trichloroocta-2E,4E,7E-trienoate hydrolase (OHTCOTH)
   6-Oxo-2-hydroxy-7-(4-chlorophenyl)-3,8,8-trichloroocta-2E,4E,7E- trienoate + Water <-> 2-(4-Chlorophenyl)-3,3-dichloropropenoate + proton + 2-Hydroxy-3-chloropenta-2,4-dienoate  (cytosol)
   Genes: CB17B_RS14030

36. Penicillin hydrolase (PCNH)
   Water + Penicillin <-> proton + Penicilloic acid  (cytosol)
   Genes: CB17B_RS13530 or CB17B_RS06730 or CB17B_RS14330 or CB17B_RS10430

37. Penicillin G Hydrolase (PNCLNH)
   Water + Penicillin G -> Benzylpenicilloic acid + proton  (cytosol)
   Genes: CB17B_RS14330 or CB17B_RS10430 or CB17B_RS13530 or CB17B_RS06730

38. 2-phenyl-1,3-propanediol monocarbamate:NAD+ oxidoreductase (PPDMCOR)
   2-Phenyl-1,3-propanediol monocarbamate + Nicotinamide adenine dinucleotide <-> 3-Carbamoyl-2-phenylpropionaldehyde + proton + Nicotinamide adenine dinucleotide - reduced  (cytosol)
   Genes: WP_012425447.1 or WP_012425854.1 or CB17B_RS08405 or WP_012425595.1 or CB17B_RS14365 or CB17B_RS15970 or WP_012424983.1 or WP_012423960.1 or WP_012423408.1

39. Styrene-oxide isomerase (SOI)
   Styrene oxide <-> phenylacetaldehyde  (cytosol)
   Genes: WP_012423409.1

40. trans-3-Chloro-2-propene-1-ol:NAD+ oxidoreductase (TCLPOR)
   Nicotinamide adenine dinucleotide + trans-3-Chloro-2-propene-1-ol <-> proton + Nicotinamide adenine dinucleotide - reduced + trans-3-Chloroallyl aldehyde  (cytosol)
   Genes: CB17B_RS14365 or WP_012423960.1 or WP_012423408.1 or CB17B_RS15970 or WP_012424983.1 or WP_012425854.1 or CB17B_RS08405 or WP_012425447.1 or WP_012425595.1

41. 6-thioinosine 5-monophosphate:NAD+ oxidoreductase (TIMNPOR)
   6-Thioinosine 5-monophosphate + Water + Nicotinamide adenine dinucleotide <-> 6-Thioxanthine 5-monophosphate + proton + Nicotinamide adenine dinucleotide - reduced  (cytosol)
   Genes: WP_012423904.1

42. ATP:viomycin O-phosphotransferase (VMCNPT)
   ATP + Viomycin <-> ADP + proton + O-Phosphoviomycin  (cytosol)
   Genes: WP_012425571.1 or WP_012424392.1 or CB17B_RS04410

Genes: WP_012425595.1, WP_012425447.1, WP_012425854.1, CB17B_RS08405, CB17B_RS15970, WP_012424983.1, WP_012423960.1, WP_012423408.1, CB17B_RS14365, CB17B_RS11955, WP_012424646.1, WP_012423053.1, WP_012423151.1, WP_012423179.1, CB17B_RS02395, WP_012423630.1, WP_012424122.1, CB17B_RS12500, WP_012425002.1, CB17B_RS14950, CB17B_RS08945, CB17B_RS06730, CB17B_RS13530, CB17B_RS10430, CB17B_RS14330, CB17B_RS11560, CB17B_RS05365, WP_012424327.1, WP_012424148.1, CB17B_RS00655, CB17B_RS14030, WP_012425060.1, WP_012423409.1, WP_012423904.1, WP_012425571.1, WP_012424392.1, CB17B_RS04410